One subsystem of SR_RA_Cellulose (itsamit/BovineGut), a genome-scale metabolic model of an organism or community that the file does not name: 5 reactions and 5 genes.
The model file names no subsystems; reactions are grouped by the subsystem or pathway that their identifiers have in BiGG, VMH, KEGG or MetaCyc, so a group may be only a fragment of its pathway.

1. Acylamide aminohydrolase, EC 3.5.1.4
   Benzamide + H2O → Benzoate + NH3  (c0sr)
   Genes: fig|6666666.1104745.peg.2684

2. rxn07622, EC 3.7.1.-
   Dihydrophloroglucinol + H2O ⇌ 3-Hydroxy-5-oxohexanoate + H+  (c0sr)
   Genes: fig|6666666.1104745.peg.1707

3. 4 hydroxybenzoate carboxy lyase phenol forming, EC 4.1.1.61
   4-Hydroxybenzoate + H+ ⇌ Phenol + CO2  (c0sr)
   Genes: fig|6666666.1104745.peg.2290

4. 4-Nitrophenyl phosphate phosphohydrolase, EC 3.1.3.1, 3.1.3.2, 3.1.3.41
   4-Nitrophenyl phosphate + H2O → PNP + Phosphate  (c0ra)
   Genes: fig|6666666.1104744.peg.968

5. 4 hydroxybenzoate carboxy lyase phenol forming, EC 4.1.1.61
   4-Hydroxybenzoate + H+ ⇌ Phenol + CO2  (c0ra)
   Genes: fig|6666666.1104744.peg.358

Genes: fig|6666666.1104745.peg.2684, fig|6666666.1104745.peg.1707, fig|6666666.1104745.peg.2290, fig|6666666.1104744.peg.968, fig|6666666.1104744.peg.358

Subsystem: Aminobenzoate degradation